Glycerophospholipid metabolism in Prevotella oulorum F0390
Subsystem of AGORA2 Prevotella oulorum F0390, a genome-scale metabolic model of Prevotella oulorum F0390, version 2.01. It holds 95 reactions and 14 genes.
Reactions are grouped by the subsystem they have in other AGORA2 strains.

1. 1-tetradecanoyl-sn-glycerol 3-phosphate O-acyltransferase (n-C12:0) (AGPAT120), EC 2.3.1.51
   1-acyl-sn-glycerol 3-phosphate(2-) + Dodecanoyl-ACP (n-C12:0ACP) -> acyl carrier protein + 1,2-didodecanoyl-sn-glycerol 3-phosphate  (cytoplasm)
   Genes: HMPREF9431_RS08180 or HMPREF9431_RS04830

2. 2-methylbutanoyl-CoA[acyl-carrier-protein] transferase (2MBCOATA), EC 2.3.1.180
   2-methylbutanoyl-CoA(4-) + acyl carrier protein <-> 2-methylbutanoyl-ACP,2-methylbutyryl-ACP + Coenzyme A  (cytoplasm)
   Genes: fabD [HMPREF9431_RS01830]

3. 14-methyl-hexa-decanoyl-ACP[acyl-carrier-protein] transferase (AIHPDCOATA), EC 2.3.1.180
   14-methyl-hexa-decanoyl-ACP + Coenzyme A <-> acyl carrier protein + fa12coa,Anteiso-C17:0 CoA Anteisoheptadecanoyl-CoA  (cytoplasm)
   Genes: fabD [HMPREF9431_RS01830]

4. 12-methyl-tetra-decanoyl-ACP[acyl-carrier-protein] transferase (AIPDCOATA), EC 2.3.1.180
   12-methyl-tetra-decanoyl-ACP + Coenzyme A <-> acyl carrier protein + fa4coa,Anteiso-C15:0 CoA Anteisopentadecanoyl-CoA  (cytoplasm)
   Genes: fabD [HMPREF9431_RS01830]

5. 2-methylpropionyl-CoA[acyl-carrier-protein] transferase (IBCOATA), EC 2.3.1.180
   acyl carrier protein + isobutyryl-CoA(4-) <-> 2-methylpropionyl-ACP,isobutyryl-ACP + Coenzyme A  (cytoplasm)
   Genes: fabD [HMPREF9431_RS01830]

6. 14-methyl-pentadecanoyl-ACP[acyl-carrier-protein] transferase (IHDCOATA), EC 2.3.1.180
   14-methyl-pentadecanoyl-ACP + Coenzyme A <-> acyl carrier protein + fa6coa,Iso-C16:0 CoA Isohexadecanoyl-CoA  (cytoplasm)
   Genes: fabD [HMPREF9431_RS01830]

7. 15-methyl-hexa-decanoyl-ACP[acyl-carrier-protein] transferase (IHPDCOATA), EC 2.3.1.180
   15-methyl-hexa-decanoyl-ACP + Coenzyme A <-> acyl carrier protein + fa11coa, Iso-C17:0 CoA Isoheptadecanoyl-CoA  (cytoplasm)
   Genes: fabD [HMPREF9431_RS01830]

8. 13-methyl-tetra-decanoyl-ACP[acyl-carrier-protein] transferase (IPDCOATA), EC 2.3.1.180
   13-methyl-tetra-decanoyl-ACP + Coenzyme A <-> acyl carrier protein + fa3coa,Iso-C15:0 CoA Isopentadecanoyl-CoA  (cytoplasm)
   Genes: fabD [HMPREF9431_RS01830]

9. 12-methyl-tridecanoyl-ACP[acyl-carrier-protein] transferase (ITDCOATA), EC 2.3.1.180
   12-methyl-tridecanoyl-ACP + Coenzyme A <-> acyl carrier protein + fa1coa,Iso-C14:0 CoA Isotetradecanoyl-CoA  (cytoplasm)
   Genes: fabD [HMPREF9431_RS01830]

10. 3-methylbutanoyl-CoA[acyl-carrier-protein] transferase (IVCOATA), EC 2.3.1.180
   acyl carrier protein + Isovaleryl-CoA <-> 3-methylbutanoyl-ACP,isovaleryl-ACP + Coenzyme A  (cytoplasm)
   Genes: fabD [HMPREF9431_RS01830]

11. hexadecanoyl-ACP[acyl-carrier-protein] transferase (PMTCOATA), EC 2.3.1.180
   Coenzyme A + Palmitoyl-ACP (n-C16:0ACP) <-> acyl carrier protein + Palmitoyl-CoA (n-C16:0CoA)  (cytoplasm)
   Genes: fabD [HMPREF9431_RS01830]

12. stearyl-ACP[acyl-carrier-protein] transferase (STCOATA), EC 2.3.1.180
   Coenzyme A + Octadecanoyl-ACP (n-C18:0ACP) <-> acyl carrier protein + Stearoyl-CoA (n-C18:0CoA)  (cytoplasm)
   Genes: fabD [HMPREF9431_RS01830]

13. tetradecanoyl-ACP[acyl-carrier-protein] transferase (TDCOATA), EC 2.3.1.180
   Coenzyme A + Myristoyl-ACP (n-C14:0ACP) <-> acyl carrier protein + Tetradecanoyl-CoA (n-C14:0CoA)  (cytoplasm)
   Genes: fabD [HMPREF9431_RS01830]

14. myristoyl-1-acylglycerol-3-phosphate O-acyltransferase (ACOAAGPAT140), EC 2.3.1.51
   1-tetradecanoyl-sn-glycerol 3-phosphate + Tetradecanoyl-CoA (n-C14:0CoA) -> Coenzyme A + 1,2-ditetradecanoyl-sn-glycerol 3-phosphate  (cytoplasm)
   Genes: HMPREF9431_RS08180 or HMPREF9431_RS04830

15. CDP-diacylglycerol synthetase (n-C14:0) (DASYN140), EC 2.7.7.41
   CTP + proton + 1,2-ditetradecanoyl-sn-glycerol 3-phosphate -> CDP-1,2-ditetradecanoylglycerol + Diphosphate  (cytoplasm)
   Genes: HMPREF9431_RS03795

16. Phosphatidylserine syntase (n-C14:0) (PSSA140), EC 2.7.8.8
   CDP-1,2-ditetradecanoylglycerol + L-serine -> CMP + proton + phosphatidylserine (ditetradecanoyl, n-C14:0)  (cytoplasm)
   Genes: pssA [HMPREF9431_RS00505]

17. Phosphatidylserine decarboxylase (n-C14:0) (PSD140), EC 4.1.1.65
   proton + phosphatidylserine (ditetradecanoyl, n-C14:0) -> Carbon dioxide + phosphatidylethanolamine (ditetradecanoyl, n-C14:0)  (cytoplasm)
   Genes: HMPREF9431_RS00500

18. stearoyl-1-acylglycerol-3-phosphate O-acyltransferase (ACOAAGPAT180), EC 2.3.1.51
   1-octadecanoyl-sn-glycerol 3-phosphate + Stearoyl-CoA (n-C18:0CoA) -> Coenzyme A + 1,2-dioctadecanoyl-sn-glycerol 3-phosphate  (cytoplasm)
   Genes: HMPREF9431_RS04830 or HMPREF9431_RS08180

19. CDP-diacylglycerol synthetase (n-C18:0) (DASYN180), EC 2.7.7.41
   CTP + proton + 1,2-dioctadecanoyl-sn-glycerol 3-phosphate -> CDP-1,2-dioctadecanoylglycerol + Diphosphate  (cytoplasm)
   Genes: HMPREF9431_RS03795

20. Phosphatidylglycerol synthase (n-C18:0) (PGSA180), EC 2.7.8.5
   CDP-1,2-dioctadecanoylglycerol + Glycerol 3-phosphate -> CMP + proton + Phosphatidylglycerophosphate (dioctadecanoyl, n-C18:0)  (cytoplasm)

21. phosphatidylglycerol phosphate phosphatase (n-C18:0) (PGPP180), EC 3.1.3.27
   Water + Phosphatidylglycerophosphate (dioctadecanoyl, n-C18:0) -> Phosphatidylglycerol (dioctadecanoyl, n-C18:0) + hydrogenphosphate  (cytoplasm)

22. stearoyl-cardiolipin synthase (CLPNS180), EC 2.7.8.-
   2 Phosphatidylglycerol (dioctadecanoyl, n-C18:0) <-> cardiolipin (tetraoctadecanoyl, n-C18:0) + Glycerol  (cytoplasm)
   Genes: cls [HMPREF9431_RS04645] or HMPREF9431_RS02925

23. myristoyl-cardiolipin synthase (CLPNS140), EC 2.7.8.-
   2 Phosphatidylglycerol (ditetradecanoyl, n-C14:0) <-> cardiolipin (tetratetradecanoyl, n-C14:0) + Glycerol  (cytoplasm)
   Genes: cls [HMPREF9431_RS04645] or HMPREF9431_RS02925

24. palmitoyl-cardiolipin synthase (CLPNS160), EC 2.7.8.-
   2 Phosphatidylglycerol (dihexadecanoyl, n-C16:0) <-> cardiolipin (tetrahexadecanoyl, n-C16:0) + Glycerol  (cytoplasm)
   Genes: cls [HMPREF9431_RS04645] or HMPREF9431_RS02925

25. anteisopentadecanoyl-cardiolipin synthase (CLPNSAI15), EC 2.7.8.-
   2 Phosphatidylglycerol (12-methyl-tetradecanoyl, anteiso-C15) <-> cardiolipin (12-methyl-tetradecanoyl, anteiso-C15) + Glycerol  (cytoplasm)
   Genes: HMPREF9431_RS02925 or cls [HMPREF9431_RS04645]

26. anteisoheptadecanoyl-cardiolipin synthase (CLPNSAI17), EC 2.7.8.-
   2 Phosphatidylglycerol (14-methyl-hexadecanoyl, anteiso-C17) <-> cardiolipin (14-methyl-hexadecanoyl, anteiso-C17) + Glycerol  (cytoplasm)
   Genes: cls [HMPREF9431_RS04645] or HMPREF9431_RS02925

27. isotetradecanoyl-cardiolipin synthase (CLPNSI14), EC 2.7.8.-
   2 Phosphatidylglycerol (12-methyltridecanoyl, iso-C14) <-> cardiolipin (12-methyl-tridecanoyl, iso-C14) + Glycerol  (cytoplasm)
   Genes: HMPREF9431_RS02925 or cls [HMPREF9431_RS04645]

28. isopentadecanoyl-cardiolipin synthase (CLPNSI15), EC 2.7.8.-
   2 Phosphatidylglycerol (13-methyltetradecanoyl, iso-C15) <-> cardiolipin (13-methyl-tetradecanoyl, iso-C15) + Glycerol  (cytoplasm)
   Genes: cls [HMPREF9431_RS04645] or HMPREF9431_RS02925

29. isohexadecanoyl-cardiolipin synthase (CLPNSI16), EC 2.7.8.-
   2 Phosphatidylglycerol (14-methylpentadecanoyl, iso-C16) <-> cardiolipin (14-methyl-pentadecanoyl, iso-C16) + Glycerol  (cytoplasm)
   Genes: cls [HMPREF9431_RS04645] or HMPREF9431_RS02925

30. isoheptadecanoyl-cardiolipin synthase (CLPNSI17), EC 2.7.8.-
   2 Phosphatidylglycerol (15-methyl-hexadecanoyl, iso-C17) <-> cardiolipin (15-methyl-hexadecanoyl, iso-C17) + Glycerol  (cytoplasm)
   Genes: cls [HMPREF9431_RS04645] or HMPREF9431_RS02925

31. Phosphatidylserine syntase (n-C18:0) (PSSA180), EC 2.7.8.8
   CDP-1,2-dioctadecanoylglycerol + L-serine -> CMP + proton + phosphatidylserine (dioctadecanoyl, n-C18:0)  (cytoplasm)
   Genes: pssA [HMPREF9431_RS00505]

32. Phosphatidylserine decarboxylase (n-C18:0) (PSD180), EC 4.1.1.65
   proton + phosphatidylserine (dioctadecanoyl, n-C18:0) -> Carbon dioxide + phosphatidylethanolamine (dioctadecanoyl, n-C18:0)  (cytoplasm)
   Genes: HMPREF9431_RS00500

33. palmitoyl-1-acylglycerol-3-phosphate O-acyltransferase (ACOAAGPAT160), EC 2.3.1.51
   1-hexadecanoyl-sn-glycerol 3-phosphate + Palmitoyl-CoA (n-C16:0CoA) -> Coenzyme A + 1,2-dihexadecanoyl-sn-glycerol 3-phosphate  (cytoplasm)
   Genes: HMPREF9431_RS08180 or HMPREF9431_RS04830

34. CDP-diacylglycerol synthetase (n-C16:0) (DASYN160), EC 2.7.7.41
   CTP + proton + 1,2-dihexadecanoyl-sn-glycerol 3-phosphate -> CDP-1,2-dihexadecanoylglycerol + Diphosphate  (cytoplasm)
   Genes: HMPREF9431_RS03795

35. Phosphatidylserine syntase (n-C16:0) (PSSA160), EC 2.7.8.8
   CDP-1,2-dihexadecanoylglycerol + L-serine -> CMP + proton + phosphatidylserine (dihexadecanoyl, n-C16:0)  (cytoplasm)
   Genes: pssA [HMPREF9431_RS00505]

36. Phosphatidylserine decarboxylase (n-C16:0) (PSD160), EC 4.1.1.65
   proton + phosphatidylserine (dihexadecanoyl, n-C16:0) -> Carbon dioxide + phosphatidylethanolamine (dihexadecanoyl, n-C16:0)  (cytoplasm)
   Genes: HMPREF9431_RS00500

37. isotetradecanoyl-1-acylglycerol-3-phosphate O-acyltransferase (ACOAAGPATI14), EC 2.3.1.51
   1-isotetradecanoyl-sn-glycerol 3-phosphate (12-methyl-tridecanoyl, iso-C14) + fa1coa,Iso-C14:0 CoA Isotetradecanoyl-CoA -> Coenzyme A + proton + 1,2-diisotetradecanoyl-sn-glycerol 3-phosphate (12-methyl-tridecanoyl, iso-C14)  (cytoplasm)
   Genes: HMPREF9431_RS04830 or HMPREF9431_RS08180

38. isotetradecanoyl-phosphatidate cytidylyltransferase (DASYNI14), EC 2.7.7.41
   CTP + proton + 1,2-diisotetradecanoyl-sn-glycerol 3-phosphate (12-methyl-tridecanoyl, iso-C14) -> CDP-1,2-diisotetradecanoylglycerol (12-methyl-tridecanoyl, iso-C14) + Diphosphate  (cytoplasm)
   Genes: HMPREF9431_RS03795

39. isotetradecanoyl-CDPdiacylglycerol-serine O-phosphatidyltransferase (PSSAI14), EC 2.7.8.8
   CDP-1,2-diisotetradecanoylglycerol (12-methyl-tridecanoyl, iso-C14) + L-serine -> CMP + proton + Phosphatidylserine (12-methyl-tridecanoyl, iso-C14)  (cytoplasm)
   Genes: pssA [HMPREF9431_RS00505]

40. isotetradecanoyl-phosphatidylserine decarboxylase (PSDI14), EC 4.1.1.65
   proton + Phosphatidylserine (12-methyl-tridecanoyl, iso-C14) -> Carbon dioxide + Phosphatidylethanolamine (12-methyl-tridecanoyl, iso-C14)  (cytoplasm)
   Genes: HMPREF9431_RS00500

41. isopentadecanoyl-1-acylglycerol-3-phosphate O-acyltransferase (ACOAAGPATI15), EC 2.3.1.51
   1-isopentadecanoyl-sn-glycerol 3-phosphate (13-methyl-tetradecanoyl, iso-C15) + fa3coa,Iso-C15:0 CoA Isopentadecanoyl-CoA -> Coenzyme A + proton + 1,2-diisopentadecanoyl-sn-glycerol 3-phosphate (13-methyl-tetradecanoyl, iso-C15)  (cytoplasm)
   Genes: HMPREF9431_RS08180 or HMPREF9431_RS04830

42. isopentadecanoyl-phosphatidate cytidylyltransferase (DASYNI15), EC 2.7.7.41
   CTP + proton + 1,2-diisopentadecanoyl-sn-glycerol 3-phosphate (13-methyl-tetradecanoyl, iso-C15) -> CDP-1,2-diisopentadecanoylglycerol (13-methyl-tetradecanoyl, iso-C15) + Diphosphate  (cytoplasm)
   Genes: HMPREF9431_RS03795

43. isopentadecanoyl-CDPdiacylglycerol-serine O-phosphatidyltransferase (PSSAI15), EC 2.7.8.8
   CDP-1,2-diisopentadecanoylglycerol (13-methyl-tetradecanoyl, iso-C15) + L-serine -> CMP + proton + Phosphatidylserine (13-methyl-tetradecanoyl, iso-C15)  (cytoplasm)
   Genes: pssA [HMPREF9431_RS00505]

44. isopentadecanoyl-phosphatidylserine decarboxylase (PSDI15), EC 4.1.1.65
   proton + Phosphatidylserine (13-methyl-tetradecanoyl, iso-C15) -> Carbon dioxide + Phosphatidylethanolamine (13-methyl-tetradecanoyl, iso-C15)  (cytoplasm)
   Genes: HMPREF9431_RS00500

45. isoheptadecanoyl-1-acylglycerol-3-phosphate O-acyltransferase (ACOAAGPATI17), EC 2.3.1.51
   1-isoheptadecanoyl-sn-glycerol 3-phosphate (15-methyl-hexadecanoyl, iso-C17) + fa11coa, Iso-C17:0 CoA Isoheptadecanoyl-CoA -> Coenzyme A + 1,2-diisoheptadecanoyl-sn-glycerol 3-phosphate (15-methyl-hexadecanoyl, iso-C17)  (cytoplasm)
   Genes: HMPREF9431_RS04830 or HMPREF9431_RS08180

46. isoheptadecanoyl-phosphatidate cytidylyltransferase (DASYNI17), EC 2.7.7.41
   CTP + proton + 1,2-diisoheptadecanoyl-sn-glycerol 3-phosphate (15-methyl-hexadecanoyl, iso-C17) -> CDP-1,2-diisoheptadecanoylglycerol (15-methyl-hexadecanoyl, iso-C17) + Diphosphate  (cytoplasm)
   Genes: HMPREF9431_RS03795

47. isoheptadecanoyl-CDPdiacylglycerolsn-glycerol-3-phosphate 3-phosphatidyltransferase (PGSAI17), EC 2.7.8.5
   CDP-1,2-diisoheptadecanoylglycerol (15-methyl-hexadecanoyl, iso-C17) + Glycerol 3-phosphate -> CMP + proton + Phosphatidylglycerophosphate (15-methyl-hexadecanoyl, iso-C17)  (cytoplasm)

48. isoheptadecanoyl-Phosphatidylglycerophosphate phosphohydrolase (PGPPI17), EC 3.1.3.27
   Water + Phosphatidylglycerophosphate (15-methyl-hexadecanoyl, iso-C17) -> Phosphatidylglycerol (15-methyl-hexadecanoyl, iso-C17) + hydrogenphosphate  (cytoplasm)

49. isoheptadecanoyl-CDPdiacylglycerol-serine O-phosphatidyltransferase (PSSAI17), EC 2.7.8.8
   CDP-1,2-diisoheptadecanoylglycerol (15-methyl-hexadecanoyl, iso-C17) + L-serine -> CMP + proton + Phosphatidylserine (15-methyl-hexadecanoyl, iso-C17)  (cytoplasm)
   Genes: pssA [HMPREF9431_RS00505]

50. isoheptadecanoyl-phosphatidylserine decarboxylase (PSDI17), EC 4.1.1.65
   proton + Phosphatidylserine (15-methyl-hexadecanoyl, iso-C17) -> Carbon dioxide + Phosphatidylethanolamine (15-methyl-hexadecanoyl, iso-C17)  (cytoplasm)
   Genes: HMPREF9431_RS00500

51. isoheptadecanoyl-glycerol-3-phosphate O-acyltransferase (G3PATI17), EC 2.3.1.15
   Glycerol 3-phosphate + fa11coa, Iso-C17:0 CoA Isoheptadecanoyl-CoA -> 1-isoheptadecanoyl-sn-glycerol 3-phosphate (15-methyl-hexadecanoyl, iso-C17) + Coenzyme A  (cytoplasm)

52. isohexadecanoyl-1-acylglycerol-3-phosphate O-acyltransferase (ACOAAGPATI16), EC 2.3.1.51
   1-isohexadecanoyl-sn-glycerol 3-phosphate (14-methyl-pentadecanoyl, iso-C16) + fa6coa,Iso-C16:0 CoA Isohexadecanoyl-CoA -> Coenzyme A + proton + 1,2-diisohexadecanoyl-sn-glycerol 3-phosphate (14-methyl-pentadecanoyl, iso-C16)  (cytoplasm)
   Genes: HMPREF9431_RS04830 or HMPREF9431_RS08180

53. isohexadecanoyl-phosphatidate cytidylyltransferase (DASYNI16), EC 2.7.7.41
   CTP + proton + 1,2-diisohexadecanoyl-sn-glycerol 3-phosphate (14-methyl-pentadecanoyl, iso-C16) -> CDP-1,2-diisohexadecanoylglycerol (14-methyl-pentadecanoyl, iso-C16) + Diphosphate  (cytoplasm)
   Genes: HMPREF9431_RS03795

54. isohexadecanoyl-CDPdiacylglycerol-serine O-phosphatidyltransferase (PSSAI16), EC 2.7.8.8
   CDP-1,2-diisohexadecanoylglycerol (14-methyl-pentadecanoyl, iso-C16) + L-serine -> CMP + proton + Phosphatidylserine (14-methyl-pentadecanoyl, iso-C16)  (cytoplasm)
   Genes: pssA [HMPREF9431_RS00505]

55. isohexadecanoyl-phosphatidylserine decarboxylase (PSDI16), EC 4.1.1.65
   proton + Phosphatidylserine (14-methyl-pentadecanoyl, iso-C16) -> Carbon dioxide + Phosphatidylethanolamine (14-methyl-pentadecanoyl, iso-C16)  (cytoplasm)
   Genes: HMPREF9431_RS00500

56. anteisopentadecanoyl-1-acylglycerol-3-phosphate O-acyltransferase (ACOAAGPATAI15), EC 2.3.1.51
   1-anteisopentadecanoyl-sn-glycerol 3-phosphate (12-methyl-tetradecanoyl, anteiso-C15) + fa4coa,Anteiso-C15:0 CoA Anteisopentadecanoyl-CoA -> Coenzyme A + proton + 1,2-dianteisopentadecanoyl-sn-glycerol 3-phosphate (12-methyl-tetradecanoyl, anteiso-C15)  (cytoplasm)
   Genes: HMPREF9431_RS08180 or HMPREF9431_RS04830

57. anteisopentadecanoyl-phosphatidate cytidylyltransferase (DASYNAI15), EC 2.7.7.41
   CTP + proton + 1,2-dianteisopentadecanoyl-sn-glycerol 3-phosphate (12-methyl-tetradecanoyl, anteiso-C15) -> CDP-1,2-dianteisopentadecanoylglycerol (12-methyl-tetradecanoyl, anteiso-C15) + Diphosphate  (cytoplasm)
   Genes: HMPREF9431_RS03795

58. anteisopentadecanoyl-CDPdiacylglycerol-serine O-phosphatidyltransferase (PSSAAI15), EC 2.7.8.8
   CDP-1,2-dianteisopentadecanoylglycerol (12-methyl-tetradecanoyl, anteiso-C15) + L-serine -> CMP + proton + Phosphatidylserine (12-methyl-tetradecanoyl, anteiso-C15)  (cytoplasm)
   Genes: pssA [HMPREF9431_RS00505]

59. anteisopentadecanoyl-phosphatidylserine decarboxylase (PSDAI15), EC 4.1.1.65
   proton + Phosphatidylserine (12-methyl-tetradecanoyl, anteiso-C15) -> Carbon dioxide + Phosphatidylethanolamine (12-methyl-tetradecanoyl, anteiso-C15)  (cytoplasm)
   Genes: HMPREF9431_RS00500

60. anteisoheptadecanoyl-1-acylglycerol-3-phosphate O-acyltransferase (ACOAAGPATAI17), EC 2.3.1.51
   1-anteisoheptadecanoyl-sn-glycerol 3-phosphate (14-methyl-hexadecanoyl, anteiso-C17) + fa12coa,Anteiso-C17:0 CoA Anteisoheptadecanoyl-CoA -> Coenzyme A + 1,2-dianteisoheptadecanoyl-sn-glycerol 3-phosphate (14-methyl-hexadecanoyl, anteiso-C17)  (cytoplasm)
   Genes: HMPREF9431_RS08180 or HMPREF9431_RS04830

61. anteisoheptadecanoyl-phosphatidate cytidylyltransferase (DASYNAI17), EC 2.7.7.41
   CTP + proton + 1,2-dianteisoheptadecanoyl-sn-glycerol 3-phosphate (14-methyl-hexadecanoyl, anteiso-C17) -> CDP-1,2-dianteisoheptadecanoylglycerol (14-methyl-hexadecanoyl, anteiso-C17) + Diphosphate  (cytoplasm)
   Genes: HMPREF9431_RS03795

62. anteisoheptadecanoyl-CDPdiacylglycerolsn-glycerol-3-phosphate 3-phosphatidyltransferase (PGSAAI17), EC 2.7.8.5
   CDP-1,2-dianteisoheptadecanoylglycerol (14-methyl-hexadecanoyl, anteiso-C17) + Glycerol 3-phosphate -> CMP + proton + Phosphatidylglycerophosphate (14-methyl-hexadecanoyl, anteiso-C17)  (cytoplasm)

63. anteisoheptadecanoyl-Phosphatidylglycerophosphate phosphohydrolase (PGPPAI17), EC 3.1.3.27
   Water + Phosphatidylglycerophosphate (14-methyl-hexadecanoyl, anteiso-C17) -> Phosphatidylglycerol (14-methyl-hexadecanoyl, anteiso-C17) + hydrogenphosphate  (cytoplasm)

64. anteisoheptadecanoyl-CDPdiacylglycerol-serine O-phosphatidyltransferase (PSSAAI17), EC 2.7.8.8
   CDP-1,2-dianteisoheptadecanoylglycerol (14-methyl-hexadecanoyl, anteiso-C17) + L-serine -> CMP + proton + Phosphatidylserine (14-methyl-hexadecanoyl, anteiso-C17)  (cytoplasm)
   Genes: pssA [HMPREF9431_RS00505]

65. anteisoheptadecanoyl-phosphatidylserine decarboxylase (PSDAI17), EC 4.1.1.65
   proton + Phosphatidylserine (14-methyl-hexadecanoyl, anteiso-C17) -> Carbon dioxide + Phosphatidylethanolamine (14-methyl-hexadecanoyl, anteiso-C17)  (cytoplasm)
   Genes: HMPREF9431_RS00500

66. anteisoheptadecanoyl-glycerol-3-phosphate O-acyltransferase (G3PATAI17), EC 2.3.1.15
   fa12coa,Anteiso-C17:0 CoA Anteisoheptadecanoyl-CoA + Glycerol 3-phosphate -> 1-anteisoheptadecanoyl-sn-glycerol 3-phosphate (14-methyl-hexadecanoyl, anteiso-C17) + Coenzyme A  (cytoplasm)

67. CDP-diacylglycerol synthetase (n-C12:0) (DASYN120), EC 2.7.7.41
   CTP + proton + 1,2-didodecanoyl-sn-glycerol 3-phosphate -> CDP-1,2-didodecanoylglycerol + Diphosphate  (cytoplasm)
   Genes: HMPREF9431_RS03795

68. Phosphatidylserine syntase (n-C12:0) (PSSA120), EC 2.7.8.8
   CDP-1,2-didodecanoylglycerol + L-serine -> CMP + proton + phosphatidylserine (didodecanoyl, n-C12:0)  (cytoplasm)
   Genes: pssA [HMPREF9431_RS00505]

69. Phosphatidylserine decarboxylase (n-C12:0) (PSD120), EC 4.1.1.65
   proton + phosphatidylserine (didodecanoyl, n-C12:0) -> Carbon dioxide + phosphatidylethanolamine (didodecanoyl, n-C12:0)  (cytoplasm)
   Genes: HMPREF9431_RS00500

70. 1-tetradecanoyl-sn-glycerol 3-phosphate O-acyltransferase (n-C14:0) (AGPAT140), EC 2.3.1.51
   1-tetradecanoyl-sn-glycerol 3-phosphate + Myristoyl-ACP (n-C14:0ACP) -> acyl carrier protein + 1,2-ditetradecanoyl-sn-glycerol 3-phosphate  (cytoplasm)
   Genes: HMPREF9431_RS08180 or HMPREF9431_RS04830

71. 1-tetradec-7-enoyl-sn-glycerol 3-phosphate O-acyltransferase (n-C14:1) (AGPAT141), EC 2.3.1.51
   1-tetradec-7-enoyl-sn-glycerol 3-phosphate + cis-tetradec-7-enoyl-[acyl-carrier protein] (n-C14:1) -> acyl carrier protein + 1,2-ditetradec-7-enoyl-sn-glycerol 3-phosphate  (cytoplasm)
   Genes: HMPREF9431_RS08180 or HMPREF9431_RS04830

72. CDP-diacylglycerol synthetase (n-C14:1) (DASYN141), EC 2.7.7.41
   CTP + proton + 1,2-ditetradec-7-enoyl-sn-glycerol 3-phosphate -> CDP-1,2-ditetradec-7-enoylglycerol + Diphosphate  (cytoplasm)
   Genes: HMPREF9431_RS03795

73. Phosphatidylserine syntase (n-C14:1) (PSSA141), EC 2.7.8.8
   CDP-1,2-ditetradec-7-enoylglycerol + L-serine -> CMP + proton + phosphatidylserine (ditetradec-7-enoyl, n-C14:1)  (cytoplasm)
   Genes: pssA [HMPREF9431_RS00505]

74. Phosphatidylserine decarboxylase (n-C14:1) (PSD141), EC 4.1.1.65
   proton + phosphatidylserine (ditetradec-7-enoyl, n-C14:1) -> Carbon dioxide + phosphatidylethanolamine (ditetradec-7-enoyl, n-C14:1)  (cytoplasm)
   Genes: HMPREF9431_RS00500

75. 1-hexadecanoyl-sn-glycerol 3-phosphate O-acyltransferase (n-C16:0) (AGPAT160), EC 2.3.1.51
   1-hexadecanoyl-sn-glycerol 3-phosphate + Palmitoyl-ACP (n-C16:0ACP) -> acyl carrier protein + 1,2-dihexadecanoyl-sn-glycerol 3-phosphate  (cytoplasm)
   Genes: HMPREF9431_RS04830 or HMPREF9431_RS08180

76. 1-hexadec-7-enoyl-sn-glycerol 3-phosphate O-acyltransferase (n-C16:1) (AGPAT161), EC 2.3.1.51
   1-hexadec-9-enoyl-sn-glycerol 3-phosphate + cis-hexadec-9-enoyl-[acyl-carrier protein] (n-C16:1) -> acyl carrier protein + 1,2-dihexadec-9-enoyl-sn-glycerol 3-phosphate  (cytoplasm)
   Genes: HMPREF9431_RS08180 or HMPREF9431_RS04830

77. CDP-diacylglycerol synthetase (n-C16:1) (DASYN161), EC 2.7.7.41
   CTP + proton + 1,2-dihexadec-9-enoyl-sn-glycerol 3-phosphate -> CDP-1,2-dihexadec-9-enoylglycerol + Diphosphate  (cytoplasm)
   Genes: HMPREF9431_RS03795

78. Phosphatidylserine syntase (n-C16:1) (PSSA161), EC 2.7.8.8
   CDP-1,2-dihexadec-9-enoylglycerol + L-serine -> CMP + proton + phosphatidylserine (dihexadec-9-enoyl, n-C16:1)  (cytoplasm)
   Genes: pssA [HMPREF9431_RS00505]

79. Phosphatidylserine decarboxylase (n-C16:1) (PSD161), EC 4.1.1.65
   proton + phosphatidylserine (dihexadec-9-enoyl, n-C16:1) -> Carbon dioxide + phosphatidylethanolamine (dihexadec-9enoyl, n-C16:1)  (cytoplasm)
   Genes: HMPREF9431_RS00500

80. 1-octadec-7-enoyl-sn-glycerol 3-phosphate O-acyltransferase (n-C18:1) (AGPAT181), EC 2.3.1.51
   1-octadec-11-enoyl-sn-glycerol 3-phosphate + cis-octadec-11-enoyl-[acyl-carrier protein] (n-C18:1) -> acyl carrier protein + 1,2-dioctadec-11-enoyl-sn-glycerol 3-phosphate  (cytoplasm)
   Genes: HMPREF9431_RS08180 or HMPREF9431_RS04830

81. CDP-diacylglycerol synthetase (n-C18:1) (DASYN181), EC 2.7.7.41
   CTP + proton + 1,2-dioctadec-11-enoyl-sn-glycerol 3-phosphate -> CDP-1,2-dioctadec-11-enoylglycerol + Diphosphate  (cytoplasm)
   Genes: HMPREF9431_RS03795

82. Phosphatidylserine syntase (n-C18:1) (PSSA181), EC 2.7.8.8
   CDP-1,2-dioctadec-11-enoylglycerol + L-serine -> CMP + proton + phosphatidylserine (dioctadec-11-enoyl, n-C18:1)  (cytoplasm)
   Genes: pssA [HMPREF9431_RS00505]

83. Phosphatidylserine decarboxylase (n-C18:1) (PSD181), EC 4.1.1.65
   proton + phosphatidylserine (dioctadec-11-enoyl, n-C18:1) -> Carbon dioxide + phosphatidylethanolamine (dioctadec-11-enoyl, n-C18:1)  (cytoplasm)
   Genes: HMPREF9431_RS00500

84. Glycerophosphodiester Phosphodiesterase (Glycerophosphocholine) (GPDDA1), EC 3.1.4.2, 3.1.4.46
   sn-Glycero-3-phosphocholine + Water -> Choline + Glycerol 3-phosphate + proton  (cytoplasm)
   Genes: HMPREF9431_RS10770

85. glycerol-3-phosphate acyltransferase (C18:0) (G3PAT180), EC 2.3.1.15
   Glycerol 3-phosphate + Octadecanoyl-ACP (n-C18:0ACP) -> 1-octadecanoyl-sn-glycerol 3-phosphate + acyl carrier protein  (cytoplasm)

86. 1-octadecanoyl-sn-glycerol 3-phosphate O-acyltransferase (n-C18:0) (AGPAT180), EC 2.3.1.51
   1-octadecanoyl-sn-glycerol 3-phosphate + Octadecanoyl-ACP (n-C18:0ACP) -> acyl carrier protein + 1,2-dioctadecanoyl-sn-glycerol 3-phosphate  (cytoplasm)
   Genes: HMPREF9431_RS08180 or HMPREF9431_RS04830

87. Glycerol-3-Phosphate Dehydrogenase (NAD) (G3PD1), EC 1.1.1.94
   Glycerol 3-phosphate + Nicotinamide adenine dinucleotide <-> Dihydroxyacetone phosphate + proton + Nicotinamide adenine dinucleotide - reduced  (cytoplasm)
   Genes: HMPREF9431_RS05330

88. Alkaline Phosphatase (ALKP), EC 3.1.3.1
   Dihydroxyacetone phosphate + Water -> glycerone + hydrogenphosphate  (cytoplasm)
   Genes: HMPREF9431_RS10970 or HMPREF9431_RS00145

89. glycerol-3-phosphate dehydrogenase (NADP) (G3PD2), EC 1.1.1.94
   Glycerol 3-phosphate + Nicotinamide adenine dinucleotide phosphate -> Dihydroxyacetone phosphate + proton + Nicotinamide adenine dinucleotide phosphate - reduced  (cytoplasm)
   Genes: HMPREF9431_RS05330

90. glycerol-3-phosphate dehydrogenase (ubiquinone-8) (G3PD5), EC 1.1.99.5
   Glycerol 3-phosphate + Ubiquinone-8 -> Dihydroxyacetone phosphate + Ubiquinol-8  (cytoplasm)
   Genes: glpA [HMPREF9431_RS10745] and glpB [HMPREF9431_RS10750]

91. glycerol-3-phosphate dehydrogenase (menaquinone-8) (G3PD6), EC 1.1.99.5
   Glycerol 3-phosphate + Menaquinone 8 -> Dihydroxyacetone phosphate + Menaquinol 8  (cytoplasm)
   Genes: glpA [HMPREF9431_RS10745] and glpB [HMPREF9431_RS10750]

92. glycerol-3-phosphate dehydrogenase (demethylmenaquinone-8) (G3PD7), EC 1.1.99.5
   2-Demethylmenaquinone 8 + Glycerol 3-phosphate -> 2-Demethylmenaquinol 8 + Dihydroxyacetone phosphate  (cytoplasm)
   Genes: glpB [HMPREF9431_RS10750] and glpA [HMPREF9431_RS10745]

93. glycerol 3 phosphate dehydrogenase FAD irreversible (G3PD8i)
   Flavin adenine dinucleotide oxidized + Glycerol 3-phosphate -> Dihydroxyacetone phosphate + Flavin adenine dinucleotide reduced  (cytoplasm)
   Genes: glpB [HMPREF9431_RS10750] or glpA [HMPREF9431_RS10745]

94. Glycerophosphodiester phosphodiesterase (Glycerophosphoethanolamine) (GPDDA2), EC 3.1.4.46
   sn-Glycero-3-phosphoethanolamine + Water -> Ethanolamine + Glycerol 3-phosphate + proton  (cytoplasm)
   Genes: HMPREF9431_RS10770

95. Glycerophosphodiester phosphodiesterase (Glycerophosphoglycerol) (GPDDA4), EC 3.1.4.46
   Glycerophosphoglycerol + Water -> Glycerol 3-phosphate + Glycerol + proton  (cytoplasm)
   Genes: HMPREF9431_RS10770

Genes: fabD, HMPREF9431_RS08180, HMPREF9431_RS04830, HMPREF9431_RS10970, HMPREF9431_RS00145, cls, HMPREF9431_RS02925, HMPREF9431_RS03795, HMPREF9431_RS05330, glpA, glpB, HMPREF9431_RS10770, HMPREF9431_RS00500, pssA